Pathway: Fatty acid metabolism - Saccharothrix espanaensis
KEGG pathway sesp01212
Organism: Saccharothrix espanaensis (Prokaryotes > Bacteria > Actinomycetota > Saccharothrix)
Projected from a reference pathway through KEGG orthologs, so not all of it need apply to this organism.
Class: Pathway map

beta-Oxidation (module M00087, complete in this genome)
1. Palmitoyl-CoA => trans-Hexadec-2-enoyl-CoA. Palmitoyl-CoA + FAD <=> trans-Hexadec-2-enoyl-CoA + FADH2 (R01279, EC 1.3.3.6, 1.3.8.7, 1.3.8.8). Catalysed by acyl-CoA oxidase: BN6_30630; acyl-CoA dehydrogenase: BN6_12180, BN6_18790, BN6_24950, BN6_42540; long-chain-acyl-CoA dehydrogenase: BN6_67920.
2. trans-Hexadec-2-enoyl-CoA <=> (S)-3-Hydroxyhexadecanoyl-CoA. (S)-3-Hydroxyhexadecanoyl-CoA <=> trans-Hexadec-2-enoyl-CoA + H2O (R04738, EC 4.2.1.17). Catalysed by enoyl-CoA hydratase: echA17 (BN6_72690), echA14 (BN6_80150); 3-hydroxyacyl-CoA dehydrogenase / enoyl-CoA hydratase / 3-hydroxybutyryl-CoA epimerase: BN6_67950.
3. (S)-3-Hydroxyhexadecanoyl-CoA <=> 3-Oxopalmitoyl-CoA. (S)-3-Hydroxyhexadecanoyl-CoA + NAD+ <=> 3-Oxopalmitoyl-CoA + NADH + H+ (R04737, EC 1.1.1.35). Catalysed by 3-hydroxyacyl-CoA dehydrogenase / enoyl-CoA hydratase / 3-hydroxybutyryl-CoA epimerase: BN6_67950.
4. 3-Oxopalmitoyl-CoA <=> Tetradecanoyl-CoA + Acetyl-CoA. Tetradecanoyl-CoA + Acetyl-CoA <=> CoA + 3-Oxopalmitoyl-CoA (R03991, EC 2.3.1.16). Catalysed by acetyl-CoA acyltransferase: fadA3 (BN6_18540).
5. Tetradecanoyl-CoA => trans-Tetradec-2-enoyl-CoA. Tetradecanoyl-CoA + FAD <=> trans-Tetradec-2-enoyl-CoA + FADH2 (R03990, EC 1.3.3.6, 1.3.8.7, 1.3.8.8). Catalysed by acyl-CoA oxidase: BN6_30630; acyl-CoA dehydrogenase: BN6_12180, BN6_18790, BN6_24950, BN6_42540; long-chain-acyl-CoA dehydrogenase: BN6_67920.
6. trans-Tetradec-2-enoyl-CoA <=> (S)-3-Hydroxytetradecanoyl-CoA. (S)-3-Hydroxytetradecanoyl-CoA <=> trans-Tetradec-2-enoyl-CoA + H2O (R04740, EC 4.2.1.17). Catalysed by enoyl-CoA hydratase: echA17, echA14; 3-hydroxyacyl-CoA dehydrogenase / enoyl-CoA hydratase / 3-hydroxybutyryl-CoA epimerase: BN6_67950.
7. (S)-3-Hydroxytetradecanoyl-CoA <=> 3-Oxotetradecanoyl-CoA. (S)-3-Hydroxytetradecanoyl-CoA + NAD+ <=> 3-Oxotetradecanoyl-CoA + NADH (R04739, EC 1.1.1.35). Catalysed by 3-hydroxyacyl-CoA dehydrogenase / enoyl-CoA hydratase / 3-hydroxybutyryl-CoA epimerase: BN6_67950.
8. 3-Oxotetradecanoyl-CoA <=> Lauroyl-CoA + Acetyl-CoA. Lauroyl-CoA + Acetyl-CoA <=> CoA + 3-Oxotetradecanoyl-CoA (R03858, EC 2.3.1.16). Catalysed by acetyl-CoA acyltransferase: fadA3.
9. Lauroyl-CoA => 2-trans-Dodecenoyl-CoA. Lauroyl-CoA + FAD <=> 2-trans-Dodecenoyl-CoA + FADH2 (R03857, EC 1.3.3.6, 1.3.8.7, 1.3.8.8). Catalysed by acyl-CoA oxidase: BN6_30630; acyl-CoA dehydrogenase: BN6_12180, BN6_18790, BN6_24950, BN6_42540; long-chain-acyl-CoA dehydrogenase: BN6_67920.
10. 2-trans-Dodecenoyl-CoA <=> (S)-3-Hydroxydodecanoyl-CoA. (S)-3-Hydroxydodecanoyl-CoA <=> 2-trans-Dodecenoyl-CoA + H2O (R04170, EC 4.2.1.17). Catalysed by enoyl-CoA hydratase: echA17, echA14; 3-hydroxyacyl-CoA dehydrogenase / enoyl-CoA hydratase / 3-hydroxybutyryl-CoA epimerase: BN6_67950.
11. (S)-3-Hydroxydodecanoyl-CoA <=> 3-Oxododecanoyl-CoA. (S)-3-Hydroxydodecanoyl-CoA + NAD+ <=> 3-Oxododecanoyl-CoA + NADH + H+ (R04741, EC 1.1.1.35). Catalysed by 3-hydroxyacyl-CoA dehydrogenase / enoyl-CoA hydratase / 3-hydroxybutyryl-CoA epimerase: BN6_67950.
12. 3-Oxododecanoyl-CoA <=> Decanoyl-CoA + Acetyl-CoA. Decanoyl-CoA + Acetyl-CoA <=> CoA + 3-Oxododecanoyl-CoA (R04742, EC 2.3.1.16). Catalysed by acetyl-CoA acyltransferase: fadA3.
13. Decanoyl-CoA => trans-Dec-2-enoyl-CoA. Decanoyl-CoA + FAD <=> trans-Dec-2-enoyl-CoA + FADH2 (R04754, EC 1.3.3.6, 1.3.8.7, 1.3.8.8). Catalysed by acyl-CoA oxidase: BN6_30630; acyl-CoA dehydrogenase: BN6_12180, BN6_18790, BN6_24950, BN6_42540; long-chain-acyl-CoA dehydrogenase: BN6_67920.
14. trans-Dec-2-enoyl-CoA <=> (S)-Hydroxydecanoyl-CoA. (S)-Hydroxydecanoyl-CoA <=> trans-Dec-2-enoyl-CoA + H2O (R04744, EC 4.2.1.17). Catalysed by enoyl-CoA hydratase: echA17, echA14; 3-hydroxyacyl-CoA dehydrogenase / enoyl-CoA hydratase / 3-hydroxybutyryl-CoA epimerase: BN6_67950.
15. (S)-Hydroxydecanoyl-CoA <=> 3-Oxodecanoyl-CoA. Reaction R04743. No gene is listed for this step.
16. 3-Oxodecanoyl-CoA <=> Octanoyl-CoA + Acetyl-CoA. Octanoyl-CoA + Acetyl-CoA <=> CoA + 3-Oxodecanoyl-CoA (R03778, EC 2.3.1.16). Catalysed by acetyl-CoA acyltransferase: fadA3.
17. Octanoyl-CoA => trans-Oct-2-enoyl-CoA. Octanoyl-CoA + FAD <=> trans-Oct-2-enoyl-CoA + FADH2 (R03777, EC 1.3.3.6, 1.3.8.7, 1.3.8.8). Catalysed by acyl-CoA oxidase: BN6_30630; acyl-CoA dehydrogenase: BN6_12180, BN6_18790, BN6_24950, BN6_42540; long-chain-acyl-CoA dehydrogenase: BN6_67920.
18. trans-Oct-2-enoyl-CoA <=> (S)-3-Hydroxyoctanoyl-CoA. (S)-3-Hydroxyoctanoyl-CoA <=> trans-Oct-2-enoyl-CoA + H2O (R04746, EC 4.2.1.17). Catalysed by enoyl-CoA hydratase: echA17, echA14; 3-hydroxyacyl-CoA dehydrogenase / enoyl-CoA hydratase / 3-hydroxybutyryl-CoA epimerase: BN6_67950.
19. (S)-3-Hydroxyoctanoyl-CoA <=> 3-Oxooctanoyl-CoA. (S)-3-Hydroxyoctanoyl-CoA + NAD+ <=> 3-Oxooctanoyl-CoA + NADH + H+ (R04745, EC 1.1.1.35). Catalysed by 3-hydroxyacyl-CoA dehydrogenase / enoyl-CoA hydratase / 3-hydroxybutyryl-CoA epimerase: BN6_67950.
20. 3-Oxooctanoyl-CoA <=> Hexanoyl-CoA + Acetyl-CoA. Hexanoyl-CoA + Acetyl-CoA <=> CoA + 3-Oxooctanoyl-CoA (R04747, EC 2.3.1.16). Catalysed by acetyl-CoA acyltransferase: fadA3.
21. Hexanoyl-CoA => trans-Hex-2-enoyl-CoA. Hexanoyl-CoA + FAD <=> trans-Hex-2-enoyl-CoA + FADH2 (R04751, EC 1.3.3.6, 1.3.8.7, 1.3.8.8). Catalysed by acyl-CoA oxidase: BN6_30630; acyl-CoA dehydrogenase: BN6_12180, BN6_18790, BN6_24950, BN6_42540; long-chain-acyl-CoA dehydrogenase: BN6_67920.
22. trans-Hex-2-enoyl-CoA <=> (S)-Hydroxyhexanoyl-CoA. (S)-Hydroxyhexanoyl-CoA <=> trans-Hex-2-enoyl-CoA + H2O (R04749, EC 4.2.1.17). Catalysed by enoyl-CoA hydratase: echA17, echA14; 3-hydroxyacyl-CoA dehydrogenase / enoyl-CoA hydratase / 3-hydroxybutyryl-CoA epimerase: BN6_67950.
23. (S)-Hydroxyhexanoyl-CoA <=> 3-Oxohexanoyl-CoA. (S)-Hydroxyhexanoyl-CoA + NAD+ <=> 3-Oxohexanoyl-CoA + NADH + H+ (R04748, EC 1.1.1.35). Catalysed by 3-hydroxyacyl-CoA dehydrogenase / enoyl-CoA hydratase / 3-hydroxybutyryl-CoA epimerase: BN6_67950.
24. 3-Oxohexanoyl-CoA <=> Butanoyl-CoA + Acetyl-CoA. Acetyl-CoA + Butanoyl-CoA <=> CoA + 3-Oxohexanoyl-CoA (R01177, EC 2.3.1.16, 2.3.1.9). Catalysed by acetyl-CoA C-acetyltransferase: fadA1 (BN6_07730), fadA5 (BN6_67940), BN6_73090, fadI (BN6_83710); acetyl-CoA acyltransferase: fadA3.
25. Butanoyl-CoA <=> Crotonoyl-CoA. Butanoyl-CoA + FAD <=> FADH2 + Crotonoyl-CoA (R01175, EC 1.3.3.6, 1.3.8.7). Catalysed by acyl-CoA oxidase: BN6_30630; acyl-CoA dehydrogenase: BN6_12180, BN6_18790, BN6_24950, BN6_42540.
26. Crotonoyl-CoA <=> (S)-3-Hydroxybutanoyl-CoA. (S)-3-Hydroxybutanoyl-CoA <=> Crotonoyl-CoA + H2O (R03026, EC 4.2.1.17). Catalysed by enoyl-CoA hydratase: echA17, echA14; 3-hydroxyacyl-CoA dehydrogenase / enoyl-CoA hydratase / 3-hydroxybutyryl-CoA epimerase: BN6_67950.
27. (S)-3-Hydroxybutanoyl-CoA <=> Acetoacetyl-CoA. (S)-3-Hydroxybutanoyl-CoA + NAD+ <=> Acetoacetyl-CoA + NADH + H+ (R01975, EC 1.1.1.35). Catalysed by 3-hydroxyacyl-CoA dehydrogenase / enoyl-CoA hydratase / 3-hydroxybutyryl-CoA epimerase: BN6_67950.
28. Acetoacetyl-CoA <=> Acetyl-CoA. 2 Acetyl-CoA <=> CoA + Acetoacetyl-CoA (R00238, EC 2.3.1.16, 2.3.1.9). Catalysed by acetyl-CoA C-acetyltransferase: fadA1, fadA5, BN6_73090, fadI; acetyl-CoA acyltransferase: fadA3.

Fatty acid biosynthesis, initiation (module M00082, partly present)
1. Acetyl-CoA => Malonyl-CoA. ATP + Acetyl-CoA + HCO3- <=> ADP + Orthophosphate + Malonyl-CoA (R00742, EC 6.4.1.2). Catalysed by acetyl-CoA/propionyl-CoA/long-chain acyl-CoA carboxylase, biotin carboxylase, biotin carboxyl carrier protein: BN6_48350, BN6_54840, bccA (BN6_76770).
2. Malonyl-CoA => Malonyl-[acyl-carrier protein]. Malonyl-CoA + Acyl-carrier protein <=> CoA + Malonyl-[acyl-carrier protein] (R01626, EC 2.3.1.39). Catalysed by [acyl-carrier-protein] S-malonyltransferase: fabD (BN6_15750).
3. From the substrate of step 1: Acetyl-CoA => Acetyl-[acyl-carrier protein]. Reaction R01624. No gene is listed for this step.
4. Acetyl-[acyl-carrier protein] + Malonyl-[acyl-carrier protein] => Acetoacetyl-[acp]. Acetyl-[acyl-carrier protein] + Malonyl-[acyl-carrier protein] <=> Acetoacetyl-[acp] + CO2 + Acyl-carrier protein (R04355, EC 2.3.1.179). Catalysed by 3-oxoacyl-[acyl-carrier-protein] synthase II: fabF1 (BN6_15720), BN6_21330, fabF3 (BN6_32240), BN6_33460.
* Alternative to steps 3-4: Acetyl-CoA + Malonyl-[acyl-carrier protein] => Acetoacetyl-[acp]. Acetyl-CoA + Malonyl-[acyl-carrier protein] <=> Acetoacetyl-[acp] + CoA + CO2 (R10707, EC 2.3.1.180). Catalysed by 3-oxoacyl-[acyl-carrier-protein] synthase III: fabH1-1 (BN6_15740), BN6_21210, fabH2 (BN6_32360), BN6_33700, fabH4 (BN6_35430), fabH5 (BN6_35480), fabH6 (BN6_51140).

Further reactions
* Acetoacetyl-[acp] => (3R)-3-Hydroxybutanoyl-[acyl-carrier protein]. (3R)-3-Hydroxybutanoyl-[acyl-carrier protein] + NADP+ <=> Acetoacetyl-[acp] + NADPH + H+ (R04533, EC 1.1.1.100). Catalysed by 3-oxoacyl-[acyl-carrier protein] reductase: fabG1 (BN6_01460), BN6_19360, BN6_32300, BN6_34190, BN6_35950, BN6_41050, fabG5 (BN6_52760), BN6_59290, BN6_61160, BN6_61780, BN6_69910, BN6_82230, BN6_83720.
* (3R)-3-Hydroxybutanoyl-[acyl-carrier protein] => But-2-enoyl-[acyl-carrier protein]. (3R)-3-Hydroxybutanoyl-[acyl-carrier protein] <=> But-2-enoyl-[acyl-carrier protein] + H2O (R04428, EC 4.2.1.59). Catalysed by 3-hydroxyacyl-[acyl-carrier-protein] dehydratase: BN6_32280, BN6_32290.
* Butyryl-[acp] + Malonyl-[acyl-carrier protein] => 3-Oxohexanoyl-[acp]. Butyryl-[acp] + Malonyl-[acyl-carrier protein] <=> 3-Oxohexanoyl-[acp] + CO2 + Acyl-carrier protein (R04952, EC 2.3.1.179). Catalysed by 3-oxoacyl-[acyl-carrier-protein] synthase II: fabF1, BN6_21330, fabF3, BN6_33460.
* 3-Oxohexanoyl-[acp] => (3R)-3-Hydroxyhexanoyl-[acyl-carrier protein]. (3R)-3-Hydroxyhexanoyl-[acyl-carrier protein] + NADP+ <=> 3-Oxohexanoyl-[acp] + NADPH + H+ (R04953, EC 1.1.1.100). Catalysed by 3-oxoacyl-[acyl-carrier protein] reductase: fabG1, BN6_19360, BN6_32300, BN6_34190, BN6_35950, BN6_41050, fabG5, BN6_59290, BN6_61160, BN6_61780, BN6_69910, BN6_82230, BN6_83720.
* (3R)-3-Hydroxyhexanoyl-[acyl-carrier protein] => trans-Hex-2-enoyl-[acp]. (3R)-3-Hydroxyhexanoyl-[acyl-carrier protein] <=> trans-Hex-2-enoyl-[acp] + H2O (R04954, EC 4.2.1.59). Catalysed by 3-hydroxyacyl-[acyl-carrier-protein] dehydratase: BN6_32280, BN6_32290.
* Hexanoyl-[acp] + Malonyl-[acyl-carrier protein] => 3-Oxooctanoyl-[acp]. Hexanoyl-[acp] + Malonyl-[acyl-carrier protein] <=> 3-Oxooctanoyl-[acp] + CO2 + Acyl-carrier protein (R04957, EC 2.3.1.179). Catalysed by 3-oxoacyl-[acyl-carrier-protein] synthase II: fabF1, BN6_21330, fabF3, BN6_33460.
* 3-Oxooctanoyl-[acp] => (3R)-3-Hydroxyoctanoyl-[acyl-carrier protein]. (3R)-3-Hydroxyoctanoyl-[acyl-carrier protein] + NADP+ <=> 3-Oxooctanoyl-[acp] + NADPH + H+ (R04536, EC 1.1.1.100). Catalysed by 3-oxoacyl-[acyl-carrier protein] reductase: fabG1, BN6_19360, BN6_32300, BN6_34190, BN6_35950, BN6_41050, fabG5, BN6_59290, BN6_61160, BN6_61780, BN6_69910, BN6_82230, BN6_83720.
* (3R)-3-Hydroxyoctanoyl-[acyl-carrier protein] => trans-Oct-2-enoyl-[acp]. (3R)-3-Hydroxyoctanoyl-[acyl-carrier protein] <=> trans-Oct-2-enoyl-[acp] + H2O (R04537, EC 4.2.1.59). Catalysed by 3-hydroxyacyl-[acyl-carrier-protein] dehydratase: BN6_32280, BN6_32290.
* Octanoyl-[acp] + Malonyl-[acyl-carrier protein] => 3-Oxodecanoyl-[acp]. Octanoyl-[acp] + Malonyl-[acyl-carrier protein] <=> 3-Oxodecanoyl-[acp] + CO2 + Acyl-carrier protein (R04960, EC 2.3.1.179). Catalysed by 3-oxoacyl-[acyl-carrier-protein] synthase II: fabF1, BN6_21330, fabF3, BN6_33460.
* 3-Oxodecanoyl-[acp] => (3R)-3-Hydroxydecanoyl-[acyl-carrier protein]. (3R)-3-Hydroxydecanoyl-[acyl-carrier protein] + NADP+ <=> 3-Oxodecanoyl-[acp] + NADPH (R04534, EC 1.1.1.100). Catalysed by 3-oxoacyl-[acyl-carrier protein] reductase: fabG1, BN6_19360, BN6_32300, BN6_34190, BN6_35950, BN6_41050, fabG5, BN6_59290, BN6_61160, BN6_61780, BN6_69910, BN6_82230, BN6_83720.
* (3R)-3-Hydroxydecanoyl-[acyl-carrier protein] => trans-Dec-2-enoyl-[acp]. (3R)-3-Hydroxydecanoyl-[acyl-carrier protein] <=> trans-Dec-2-enoyl-[acp] + H2O (R04535, EC 4.2.1.59). Catalysed by 3-hydroxyacyl-[acyl-carrier-protein] dehydratase: BN6_32280, BN6_32290.
* Decanoyl-[acp] + Malonyl-[acyl-carrier protein] => 3-Oxododecanoyl-[acp]. Decanoyl-[acp] + Malonyl-[acyl-carrier protein] <=> 3-Oxododecanoyl-[acp] + CO2 + Acyl-carrier protein (R04963, EC 2.3.1.179). Catalysed by 3-oxoacyl-[acyl-carrier-protein] synthase II: fabF1, BN6_21330, fabF3, BN6_33460.
* 3-Oxododecanoyl-[acp] => (3R)-3-Hydroxydodecanoyl-[acyl-carrier protein]. (3R)-3-Hydroxydodecanoyl-[acyl-carrier protein] + NADP+ <=> 3-Oxododecanoyl-[acp] + NADPH + H+ (R04964, EC 1.1.1.100). Catalysed by 3-oxoacyl-[acyl-carrier protein] reductase: fabG1, BN6_19360, BN6_32300, BN6_34190, BN6_35950, BN6_41050, fabG5, BN6_59290, BN6_61160, BN6_61780, BN6_69910, BN6_82230, BN6_83720.
* (3R)-3-Hydroxydodecanoyl-[acyl-carrier protein] => trans-Dodec-2-enoyl-[acp]. (3R)-3-Hydroxydodecanoyl-[acyl-carrier protein] <=> trans-Dodec-2-enoyl-[acp] + H2O (R04965, EC 4.2.1.59). Catalysed by 3-hydroxyacyl-[acyl-carrier-protein] dehydratase: BN6_32280, BN6_32290.
* Dodecanoyl-[acyl-carrier protein] + Malonyl-[acyl-carrier protein] => 3-Oxotetradecanoyl-[acp]. Dodecanoyl-[acyl-carrier protein] + Malonyl-[acyl-carrier protein] <=> 3-Oxotetradecanoyl-[acp] + CO2 + Acyl-carrier protein (R04726, EC 2.3.1.179). Catalysed by 3-oxoacyl-[acyl-carrier-protein] synthase II: fabF1, BN6_21330, fabF3, BN6_33460.
* 3-Oxotetradecanoyl-[acp] => (3R)-3-Hydroxytetradecanoyl-[acyl-carrier protein]. (3R)-3-Hydroxytetradecanoyl-[acyl-carrier protein] + NADP+ <=> 3-Oxotetradecanoyl-[acp] + NADPH + H+ (R04566, EC 1.1.1.100). Catalysed by 3-oxoacyl-[acyl-carrier protein] reductase: fabG1, BN6_19360, BN6_32300, BN6_34190, BN6_35950, BN6_41050, fabG5, BN6_59290, BN6_61160, BN6_61780, BN6_69910, BN6_82230, BN6_83720.
* (3R)-3-Hydroxytetradecanoyl-[acyl-carrier protein] => trans-Tetradec-2-enoyl-[acp]. (3R)-3-Hydroxytetradecanoyl-[acyl-carrier protein] <=> trans-Tetradec-2-enoyl-[acp] + H2O (R04568, EC 4.2.1.59). Catalysed by 3-hydroxyacyl-[acyl-carrier-protein] dehydratase: BN6_32280, BN6_32290.
* Tetradecanoyl-[acp] + Malonyl-[acyl-carrier protein] => 3-Oxohexadecanoyl-[acp]. Tetradecanoyl-[acp] + Malonyl-[acyl-carrier protein] <=> 3-Oxohexadecanoyl-[acp] + CO2 + Acyl-carrier protein (R04968, EC 2.3.1.179). Catalysed by 3-oxoacyl-[acyl-carrier-protein] synthase II: fabF1, BN6_21330, fabF3, BN6_33460.
* 3-Oxohexadecanoyl-[acp] => (3R)-3-Hydroxypalmitoyl-[acyl-carrier protein]. (3R)-3-Hydroxypalmitoyl-[acyl-carrier protein] + NADP+ <=> 3-Oxohexadecanoyl-[acp] + NADPH + H+ (R04543, EC 1.1.1.100). Catalysed by 3-oxoacyl-[acyl-carrier protein] reductase: fabG1, BN6_19360, BN6_32300, BN6_34190, BN6_35950, BN6_41050, fabG5, BN6_59290, BN6_61160, BN6_61780, BN6_69910, BN6_82230, BN6_83720.
* (3R)-3-Hydroxypalmitoyl-[acyl-carrier protein] => trans-Hexadec-2-enoyl-[acp]. (3R)-3-Hydroxypalmitoyl-[acyl-carrier protein] <=> trans-Hexadec-2-enoyl-[acp] + H2O (R04544, EC 4.2.1.59). Catalysed by 3-hydroxyacyl-[acyl-carrier-protein] dehydratase: BN6_32280, BN6_32290.
* (6Z,9Z,12Z,15Z,18Z,21Z)-Tetracosahexaenoyl-CoA => (2E,6Z,9Z,12Z,15Z,18Z,21Z)-Tetracosaheptaenoyl-CoA. (6Z,9Z,12Z,15Z,18Z,21Z)-Tetracosahexaenoyl-CoA + Oxygen <=> (2E,6Z,9Z,12Z,15Z,18Z,21Z)-Tetracosaheptaenoyl-CoA + Hydrogen peroxide (R07934, EC 1.3.3.6). Catalysed by acyl-CoA oxidase: BN6_30630.
* (6Z,9Z,12Z,15Z,18Z)-Tetracosapentaenoyl-CoA => (2E,6Z,9Z,12Z,15Z,18Z)-Tetracosahexaenoyl-CoA. (6Z,9Z,12Z,15Z,18Z)-Tetracosapentaenoyl-CoA + Oxygen <=> (2E,6Z,9Z,12Z,15Z,18Z)-Tetracosahexaenoyl-CoA + Hydrogen peroxide (R07950, EC 1.3.3.6). Catalysed by acyl-CoA oxidase: BN6_30630.
* Hexadecanoic acid => Palmitoyl-CoA. ATP + Hexadecanoic acid + CoA <=> AMP + Palmitoyl-CoA + Diphosphate (R01280, EC 6.2.1.3). Catalysed by long-chain-fatty-acid---CoA ligase: fadD15 (BN6_16370), BN6_21300, lcfB (BN6_39980), BN6_48510, BN6_50250, BN6_63840, BN6_80900.
* Hexadecanoyl-[acp] => 3-Oxostearoyl-[acp]. Hexadecanoyl-[acp] + Malonyl-[acyl-carrier protein] <=> 3-Oxostearoyl-[acp] + Acyl-carrier protein + CO2 (R07762, EC 2.3.1.179). Catalysed by 3-oxoacyl-[acyl-carrier-protein] synthase II: fabF1, BN6_21330, fabF3, BN6_33460.
* 3-Oxostearoyl-[acp] => (3R)-3-Hydroxyoctadecanoyl-[acyl-carrier protein]. 3-Oxostearoyl-[acp] + NADPH + H+ <=> (3R)-3-Hydroxyoctadecanoyl-[acyl-carrier protein] + NADP+ (R07763, EC 1.1.1.100). Catalysed by 3-oxoacyl-[acyl-carrier protein] reductase: fabG1, BN6_19360, BN6_32300, BN6_34190, BN6_35950, BN6_41050, fabG5, BN6_59290, BN6_61160, BN6_61780, BN6_69910, BN6_82230, BN6_83720.
* (3R)-3-Hydroxyoctadecanoyl-[acyl-carrier protein] => (2E)-Octadecenoyl-[acp]. (3R)-3-Hydroxyoctadecanoyl-[acyl-carrier protein] <=> (2E)-Octadecenoyl-[acp] + H2O (R07764, EC 2.3.1.-, 4.2.1.-). Catalysed by 3-hydroxyacyl-[acyl-carrier-protein] dehydratase: BN6_32280, BN6_32290.
* Links Stearoyl-CoA and Oleoyl-CoA. Stearoyl-CoA + 2 Ferrocytochrome b5 + Oxygen + 2 H+ <=> Oleoyl-CoA + 2 Ferricytochrome b5 + 2 H2O (R02222, EC 1.14.19.1). Catalysed by stearoyl-CoA desaturase (Delta-9 desaturase): BN6_07180, BN6_58230.

Modules complete in this genome
* beta-Oxidation, acyl-CoA synthesis (M00086)
* beta-Oxidation (M00087)
